Transport, extracellular in Enterococcus faecalis SF5039 (part 1 of 2)
Subsystem of AGORA2 Enterococcus faecalis SF5039, a genome-scale metabolic model of Enterococcus faecalis SF5039, version 2.01. It holds 178 reactions and 196 genes.

1. 1,5-Diaminopentane (cadaverine) export
   1,5-Diaminopentane [cytosol] => 1,5-Diaminopentane [extracellular space]

2. 2-Oxobutanoate transport via proton symport, reversible
   2-Oxobutanoate [extracellular space] + H+ [extracellular space] <=> 2-Oxobutanoate [cytosol] + H+ [cytosol]

3. 4-aminobenzoic acid transport via proton symport
   4-Aminobenzoate [extracellular space] + H+ [extracellular space] => 4-Aminobenzoate [cytosol] + H+ [cytosol]

4. 5-Fluorouracil transport via Faciliated Diffusion
   5-Fluorouracil [extracellular space] <=> 5-Fluorouracil [cytosol]

5. Acetaldehyde Reversible Transport
   Acetaldehyde [extracellular space] <=> Acetaldehyde [cytosol]

6. N-acetylglucosamine transport via proton symport irreversible
   N-acetyl-D-glucosamine [extracellular space] + H+ [extracellular space] => N-acetyl-D-glucosamine [cytosol] + H+ [cytosol]

7. N-Acetyl-D-glucosamine transport via PEP:Pyr PTS, EC 2.7.1.69
   N-acetyl-D-glucosamine [extracellular space] + Phosphoenolpyruvate [cytosol] => N-acetyl-D-glucosamine 6-phosphate(2-) [cytosol] + Pyruvate [cytosol]
   Genes: WUI_RS11405 and (WUI_RS15385 or WUI_RS10600 or WUI_RS10605) and (WUI_RS15385 or WUI_RS10600 or WUI_RS10605) and unknown gene

8. Transport of Pyruvate Reversible via Proton Symport
   H+ [extracellular space] + Pyruvate [extracellular space] <=> H+ [cytosol] + Pyruvate [cytosol]

9. R acetoin diffusion
   (R)-Acetoin [extracellular space] <=> (R)-Acetoin [cytosol]

10. acetate transporter
   Acetate [extracellular space] <=> Acetate [cytosol]

11. adenine transport in via proton symport
   Adenine [extracellular space] + H+ [extracellular space] => Adenine [cytosol] + H+ [cytosol]

12. Adenosine Transport Cnt3
   Adenosine [extracellular space] + H+ [extracellular space] <=> Adenosine [cytosol] + H+ [cytosol]

13. Adenosylcobalamin transport via ABC system
   Adenosylcobalamin [extracellular space] + ATP [cytosol] + H2O [cytosol] => Adenosylcobalamin [cytosol] + ADP [cytosol] + H+ [cytosol] + phosphate [cytosol]
   Genes: 1169252.3.1703_56.peg or 1169252.3.1704_55.peg

14. L-alanyl-L-aspartate transport via ABC system
   L-alanyl-L-aspartate [extracellular space] + ATP [cytosol] + H2O [cytosol] => ADP [cytosol] + L-alanyl-L-aspartate [cytosol] + H+ [cytosol] + phosphate [cytosol]
   Genes: (WUI_RS12390 or WUI_RS05975) or (WUI_RS12380 or WUI_RS05965) or (WUI_RS05980 or WUI_RS12385) or (WUI_RS04480 or WUI_RS10775 or WUI_RS05880 or WUI_RS11940 or WUI_RS05960 or WUI_RS07960 or WUI_RS16715 or WUI_RS05690 or WUI_RS10770 or WUI_RS12365)

15. L-alanyl-L-glutamine transport via ABC system
   L-alanyl-L-glutamine [extracellular space] + ATP [cytosol] + H2O [cytosol] => ADP [cytosol] + L-alanyl-L-glutamine [cytosol] + H+ [cytosol] + phosphate [cytosol]
   Genes: (WUI_RS12390 or WUI_RS05975) or (WUI_RS05965 or WUI_RS12380) or (WUI_RS05980 or WUI_RS12385) or (WUI_RS12365 or WUI_RS10770 or WUI_RS05960 or WUI_RS11940 or WUI_RS10775 or WUI_RS04480 or WUI_RS05880 or WUI_RS05690 or WUI_RS16715 or WUI_RS07960)

16. L-alanyl-L-glutamate transport via ABC system
   L-alanyl-L-glutamate [extracellular space] + ATP [cytosol] + H2O [cytosol] => ADP [cytosol] + L-alanyl-L-glutamate [cytosol] + H+ [cytosol] + phosphate [cytosol]
   Genes: (WUI_RS12390 or WUI_RS05975) or (WUI_RS05965 or WUI_RS12380) or (WUI_RS05980 or WUI_RS12385) or (WUI_RS05690 or WUI_RS07960 or WUI_RS16715 or WUI_RS05960 or WUI_RS11940 or WUI_RS10775 or WUI_RS04480 or WUI_RS05880 or WUI_RS12365 or WUI_RS10770)

17. L-alanylglycine transport via ABC system
   L-alanylglycine [extracellular space] + ATP [cytosol] + H2O [cytosol] => ADP [cytosol] + L-alanylglycine [cytosol] + H+ [cytosol] + phosphate [cytosol]
   Genes: (WUI_RS05975 or WUI_RS12390) or (WUI_RS05965 or WUI_RS12380) or (WUI_RS05980 or WUI_RS12385) or (WUI_RS12365 or WUI_RS10770 or WUI_RS05690 or WUI_RS16715 or WUI_RS07960 or WUI_RS05960 or WUI_RS11940 or WUI_RS10775 or WUI_RS05880 or WUI_RS04480)

18. L-alanyl-L-histidine transport via ABC system
   L-alanyl-L-histidine [extracellular space] + ATP [cytosol] + H2O [cytosol] => ADP [cytosol] + L-alanyl-L-histidine [cytosol] + H+ [cytosol] + phosphate [cytosol]
   Genes: (WUI_RS05975 or WUI_RS12390) or (WUI_RS12380 or WUI_RS05965) or (WUI_RS05980 or WUI_RS12385) or (WUI_RS05960 or WUI_RS11940 or WUI_RS10775 or WUI_RS04480 or WUI_RS05880 or WUI_RS05690 or WUI_RS16715 or WUI_RS07960 or WUI_RS12365 or WUI_RS10770)

19. L-alanyl-L-leucine transport via ABC system
   L-alanyl-L-leucine [extracellular space] + ATP [cytosol] + H2O [cytosol] => ADP [cytosol] + L-alanyl-L-leucine [cytosol] + H+ [cytosol] + phosphate [cytosol]
   Genes: (WUI_RS12390 or WUI_RS05975) or (WUI_RS05965 or WUI_RS12380) or (WUI_RS12385 or WUI_RS05980) or (WUI_RS12365 or WUI_RS10770 or WUI_RS16715 or WUI_RS07960 or WUI_RS05690 or WUI_RS11940 or WUI_RS05880 or WUI_RS10775 or WUI_RS04480 or WUI_RS05960)

20. Transport of Alanine via Pat4
   L-alanine [extracellular space] <=> L-alanine [cytosol]
   Genes: 1169252.3.1245.peg

21. L-alanyl-L-threonine transport via ABC system
   L-alanyl-L-threonine [extracellular space] + ATP [cytosol] + H2O [cytosol] => ADP [cytosol] + L-alanyl-L-threonine [cytosol] + H+ [cytosol] + phosphate [cytosol]
   Genes: (WUI_RS12390 or WUI_RS05975) or (WUI_RS05965 or WUI_RS12380) or (WUI_RS12385 or WUI_RS05980) or (WUI_RS05960 or WUI_RS11940 or WUI_RS10775 or WUI_RS04480 or WUI_RS05880 or WUI_RS05690 or WUI_RS16715 or WUI_RS07960 or WUI_RS12365 or WUI_RS10770)

22. Allatoin transport in via proton symport
   Allantoin [extracellular space] + H+ [extracellular space] <=> Allantoin [cytosol] + H+ [cytosol]
   Genes: WUI_RS06970 or WUI_RS05450

23. arbutin transport via PEP:Pyr PTS
   Arbutin [extracellular space] + Phosphoenolpyruvate [cytosol] => Arbutin 6-phosphate [cytosol] + Pyruvate [cytosol]
   Genes: unknown gene and (WUI_RS15840 or WUI_RS19470 or WUI_RS09015) and (WUI_RS15840 or WUI_RS09015 or WUI_RS19470) and (WUI_RS09015 or WUI_RS19470 or WUI_RS15840) and WUI_RS11405

24. L-arabinose transport via ABC system, EC 3.6.3.17
   L-arabinose [extracellular space] + ATP [cytosol] + H2O [cytosol] => ADP [cytosol] + L-arabinose [cytosol] + H+ [cytosol] + phosphate [cytosol]
   Genes: (WUI_RS18360 and unknown gene and WUI_RS18365) or WUI_RS12520

25. L-arginine transport via ABC system, EC 3.6.3.21
   L-arginine [extracellular space] + ATP [cytosol] + H2O [cytosol] => ADP [cytosol] + L-arginine [cytosol] + H+ [cytosol] + phosphate [cytosol]
   Genes: 1169252.3.983_30.peg

26. Y+Lat2 Utilized Transport
   L-arginine [extracellular space] + Ornithine [cytosol] <=> L-arginine [cytosol] + Ornithine [extracellular space]
   Genes: 1169252.3.163.peg

27. L arginine transport in via proton symport
   L-arginine [extracellular space] + H+ [extracellular space] => L-arginine [cytosol] + H+ [cytosol]

28. arsenobetaine transport in via ABC system
   Arsenobetaine [extracellular space] + ATP [cytosol] + H2O [cytosol] => ADP [cytosol] + Arsenobetaine [cytosol] + H+ [cytosol] + phosphate [cytosol]
   Genes: WUI_RS19660 and WUI_RS19665 and WUI_RS19665

29. L-asparagine reversible transport via proton symport
   L-asparagine [extracellular space] + H+ [extracellular space] <=> L-asparagine [cytosol] + H+ [cytosol]

30. L-aspartate reversible transport via proton symport
   L-aspartate [extracellular space] + H+ [extracellular space] <=> L-aspartate [cytosol] + H+ [cytosol]

31. Calcium transport via proton antiport, irreversible
   calcium(2+) [extracellular space] + H+ [cytosol] => calcium(2+) [cytosol] + H+ [extracellular space]

32. Cob(1)alamin transport via ABC system, EC 3.6.3.33
   ATP [cytosol] + Cob(I)alamin [extracellular space] + H2O [cytosol] => ADP [cytosol] + Cob(I)alamin [cytosol] + H+ [cytosol] + phosphate [cytosol]
   Genes: WUI_RS15985 and WUI_RS15990 and WUI_RS15995 and unknown gene

33. Cob(II)alamin transport via ABC system
   ATP [cytosol] + Cob(II)alamin [extracellular space] + H2O [cytosol] => ADP [cytosol] + Cob(II)alamin [cytosol] + H+ [cytosol] + phosphate [cytosol]
   Genes: WUI_RS15995 and WUI_RS15985 and WUI_RS15990

34. cadmium transport out via ABC system, EC 3.6.3.3, 3.6.3.46
   ATP [cytosol] + Cadmium [cytosol] + H2O [cytosol] => ADP [cytosol] + Cadmium [extracellular space] + H+ [cytosol] + phosphate [cytosol]
   Genes: WUI_RS12210 or WUI_RS19590 or WUI_RS11630 or WUI_RS15170 or WUI_RS09150

35. cellobiose transport via PEPPyr PTS
   cellobiose [extracellular space] + Phosphoenolpyruvate [cytosol] => 6-Phospho-beta-D-glucosyl-(1,4)-D-glucose [cytosol] + Pyruvate [cytosol]
   Genes: (WUI_RS13200 and (WUI_RS13175 or WUI_RS15475 or WUI_RS09125 or WUI_RS16885 or WUI_RS13980 or WUI_RS13205 or WUI_RS12020)) or (WUI_RS16610 or WUI_RS13975 or WUI_RS13195 or WUI_RS13170)

36. L-cysteinylglycine transport via ABC system
   ATP [cytosol] + L-cysteinylglycine [extracellular space] + H2O [cytosol] => ADP [cytosol] + L-cysteinylglycine [cytosol] + H+ [cytosol] + phosphate [cytosol]
   Genes: (WUI_RS05975 or WUI_RS12390) or (WUI_RS05965 or WUI_RS12380) or (WUI_RS12385 or WUI_RS05980) or (WUI_RS12365 or WUI_RS10770 or WUI_RS16715 or WUI_RS07960 or WUI_RS05690 or WUI_RS11940 or WUI_RS10775 or WUI_RS05880 or WUI_RS04480 or WUI_RS05960)

37. choline transport via ABC system
   ATP [cytosol] + Choline [extracellular space] + H2O [cytosol] => ADP [cytosol] + Choline [cytosol] + H+ [cytosol] + phosphate [cytosol]
   Genes: WUI_RS12170 and WUI_RS12165 and WUI_RS12155 and WUI_RS12160

38. Choline ABC transport
   ATP [cytosol] + Choline sulfate [extracellular space] + H2O [cytosol] => ADP [cytosol] + Choline sulfate [cytosol] + H+ [cytosol] + phosphate [cytosol]
   Genes: WUI_RS12160 and WUI_RS12165 and WUI_RS12155 and WUI_RS12170

39. citrate transport in via proton symport
   Citrate [extracellular space] + H+ [extracellular space] => Citrate [cytosol] + H+ [cytosol]

40. CO2 Transporter via Diffusion
   CO2 [extracellular space] <=> CO2 [cytosol]

41. cobalt transport in/out via permease (no H+)
   Co2+ [cytosol] <=> Co2+ [extracellular space]
   Genes: WUI_RS13045

42. L-carnitine transport via ABC system
   ATP [cytosol] + L-Carnitine [extracellular space] + H2O [cytosol] => ADP [cytosol] + L-Carnitine [cytosol] + H+ [cytosol] + phosphate [cytosol]
   Genes: WUI_RS12170 and WUI_RS12165 and WUI_RS12155 and WUI_RS12160

43. cytosine transport in via proton symport
   cytosine [extracellular space] + H+ [extracellular space] => cytosine [cytosol] + H+ [cytosol]
   Genes: WUI_RS06970

44. Crotono-betaine ABC transport
   ATP [cytosol] + crotonobetaine [extracellular space] + H2O [cytosol] => ADP [cytosol] + crotonobetaine [cytosol] + H+ [cytosol] + phosphate [cytosol]
   Genes: WUI_RS19665 and WUI_RS19660 and WUI_RS19665

45. L-cysteine reversible transport via proton symport
   L-cysteine [extracellular space] + H+ [extracellular space] <=> L-cysteine [cytosol] + H+ [cytosol]

46. Gemcitabine (2,2-difluorodeoxycytidine) Purine nucleoside ABC transporter
   ATP [cytosol] + Gemcitabine [extracellular space] + H2O [cytosol] => ADP [cytosol] + Gemcitabine [cytosol] + H+ [cytosol] + phosphate [cytosol]
   Genes: 1169252.3.212_22.peg or 1169252.3.213_22.peg or 1169252.3.214_23.peg or 1169252.3.215_24.peg or 1169252.3.216_25.peg

47. 2,2-Difluorodeoxyuridine export
   2,2-Difluorodeoxyuridine [cytosol] => 2,2-Difluorodeoxyuridine [extracellular space]
   Genes: 1169252.3.212_22.peg or 1169252.3.213_22.peg or 1169252.3.214_23.peg or 1169252.3.215_24.peg or 1169252.3.216_25.peg

48. L-Dopa/Dopamine antiport
   L-dopa [extracellular space] + Dopamine [cytosol] <=> L-dopa [cytosol] + Dopamine [extracellular space]
   Genes: 1169252.3.710.peg

49. L-Dopa/Dopamine antiport via Na+ and proton
   L-dopa [extracellular space] + Dopamine [cytosol] + H+ [cytosol] + Sodium [extracellular space] <=> L-dopa [cytosol] + Dopamine [extracellular space] + H+ [extracellular space] + Sodium [cytosol]
   Genes: 1169252.3.711.peg

50. Deoxyribose transport via ABC system
   ATP [cytosol] + 2-deoxy-D-ribose [extracellular space] + H2O [cytosol] => ADP [cytosol] + 2-deoxy-D-ribose [cytosol] + H+ [cytosol] + phosphate [cytosol]
   Genes: unknown genes and WUI_RS09905 and unknown gene

51. D-Lactate Transport via Proton Symport
   H+ [extracellular space] + D-lactate [extracellular space] <=> H+ [cytosol] + D-lactate [cytosol]

52. Ethanolamine transport in via proton symport
   Ethanolamine [extracellular space] + H+ [extracellular space] => Ethanolamine [cytosol] + H+ [cytosol]
   Genes: WUI_RS15895

53. ethanol reversible transport via proton symport
   Ethanol [extracellular space] + H+ [extracellular space] <=> Ethanol [cytosol] + H+ [cytosol]

54. 5-fluorocytosine transport via Faciliated Diffusion
   5-Fluorocytosine [extracellular space] <=> 5-Fluorocytosine [cytosol]

55. iron (II) transport via ABC system
   ATP [cytosol] + Fe2+ [extracellular space] + H2O [cytosol] => ADP [cytosol] + Fe2+ [cytosol] + H+ [cytosol] + phosphate [cytosol]
   Genes: WUI_RS09730

56. iron (III) transport via ABC system, EC 3.6.3.30
   ATP [cytosol] + Fe3+ [extracellular space] + H2O [cytosol] => ADP [cytosol] + Fe3+ [cytosol] + H+ [cytosol] + phosphate [cytosol]

57. Ferrichrome transport via ABC module
   ATP [cytosol] + Ferrichrome [extracellular space] + H2O [cytosol] => ADP [cytosol] + Ferrichrome [cytosol] + H+ [cytosol] + phosphate [cytosol]
   Genes: (WUI_RS05890 and WUI_RS05885 and (WUI_RS05895 or WUI_RS05900)) or (WUI_RS08485 and unknown genes

58. Folate Transport by ABCa11
   ATP [cytosol] + Folate [cytosol] + H2O [cytosol] => ADP [cytosol] + Folate [extracellular space] + H+ [cytosol] + phosphate [cytosol]
   Genes: 1169252.3.1028_25.peg

59. Folate secretion
   Folate [cytosol] => Folate [extracellular space]

60. formate transport in via proton symport
   Formate [extracellular space] + H+ [extracellular space] <=> Formate [cytosol] + H+ [cytosol]
   Genes: WUI_RS05830

61. D-fructose transport via PEP:Pyr PTS
   D-Fructose [extracellular space] + Phosphoenolpyruvate [cytosol] => D-Fructose 1-phosphate [cytosol] + Pyruvate [cytosol]
   Genes: unknown gene and (WUI_RS11435 or WUI_RS15400 or WUI_RS15410) and (WUI_RS15410 or WUI_RS15405 or WUI_RS11435 or WUI_RS15400) and WUI_RS11405 and (WUI_RS15410 or WUI_RS15400 or WUI_RS11435)

62. Transport of D-Fructose via Uniport
   D-Fructose [extracellular space] <=> D-Fructose [cytosol]

63. Galactitol transport via PEP:Pyr PTS
   galactitol [extracellular space] + Phosphoenolpyruvate [cytosol] => Galactitol 1-phosphate [cytosol] + Pyruvate [cytosol]
   Genes: (WUI_RS19730 or WUI_RS19745 or WUI_RS19795) and (WUI_RS19785 or WUI_RS19725) and WUI_RS11405 and unknown gene and (WUI_RS19755 or WUI_RS19790 or WUI_RS19720)

64. D-galactose transport via ABC system, EC 3.6.3.17
   ATP [cytosol] + D-Galactose [extracellular space] + H2O [cytosol] => ADP [cytosol] + D-Galactose [cytosol] + H+ [cytosol] + phosphate [cytosol]

65. Galactose Transport (Uniport)
   D-Galactose [extracellular space] <=> D-Galactose [cytosol]

66. D-glucosamine transport via PEP:Pyr PTS
   D-Glucosamine [extracellular space] + Phosphoenolpyruvate [cytosol] => D-Glucosamine 6-phosphate [cytosol] + Pyruvate [cytosol]
   Genes: WUI_RS11405 and unknown gene

67. gbbtn[c] ABC transport
   ATP [cytosol] + gamma-butyrobetaine [extracellular space] + H2O [cytosol] => ADP [cytosol] + gamma-butyrobetaine [cytosol] + H+ [cytosol] + phosphate [cytosol]
   Genes: WUI_RS19660 and WUI_RS19665 and WUI_RS19665

68. D-gluconate transport via proton symport, reversible
   D-gluconate [extracellular space] + H+ [extracellular space] <=> D-gluconate [cytosol] + H+ [cytosol]

69. D-glucose transport via ABC system, EC 3.6.3.17
   ATP [cytosol] + D-glucose [extracellular space] + H2O [cytosol] => ADP [cytosol] + D-glucose [cytosol] + H+ [cytosol] + phosphate [cytosol]
   Genes: (WUI_RS18360 and unknown gene and WUI_RS18365) or WUI_RS12520

70. D-glucose transport via PEP:Pyr PTS
   D-glucose [extracellular space] + Phosphoenolpyruvate [cytosol] => D-Glucose 6-phosphate [cytosol] + Pyruvate [cytosol]
   Genes: (WUI_RS18940 and unknown genes or (WUI_RS18940 and unknown genes and WUI_RS11405) or ((WUI_RS12615 or WUI_RS07805) and (WUI_RS12615 or WUI_RS07805))

71. L-glutamine transport via ABC system, EC 3.6.3.21
   ATP [cytosol] + L-glutamine [extracellular space] + H2O [cytosol] => ADP [cytosol] + L-glutamine [cytosol] + H+ [cytosol] + phosphate [cytosol]
   Genes: 1169252.3.1736_24.peg

72. L-glutamate transport via proton symport, reversible
   L-glutamate [extracellular space] + H+ [extracellular space] <=> L-glutamate [cytosol] + H+ [cytosol]
   Genes: WUI_RS09300

73. Glycyl-L-asparagine transport via ABC system
   ATP [cytosol] + Glycyl-L-asparagine [extracellular space] + H2O [cytosol] => ADP [cytosol] + Glycyl-L-asparagine [cytosol] + H+ [cytosol] + phosphate [cytosol]
   Genes: (WUI_RS12390 or WUI_RS05975) or (WUI_RS05965 or WUI_RS12380) or (WUI_RS05980 or WUI_RS12385) or (WUI_RS10770 or WUI_RS12365 or WUI_RS05690 or WUI_RS07960 or WUI_RS16715 or WUI_RS05960 or WUI_RS05880 or WUI_RS10775 or WUI_RS04480 or WUI_RS11940)

74. Glycyl-L-aspartate transport via ABC system
   ATP [cytosol] + Glycyl-L-aspartate [extracellular space] + H2O [cytosol] => ADP [cytosol] + Glycyl-L-aspartate [cytosol] + H+ [cytosol] + phosphate [cytosol]
   Genes: (WUI_RS05975 or WUI_RS12390) or (WUI_RS05965 or WUI_RS12380) or (WUI_RS12385 or WUI_RS05980) or (WUI_RS12365 or WUI_RS10770 or WUI_RS05960 or WUI_RS11940 or WUI_RS10775 or WUI_RS05880 or WUI_RS04480 or WUI_RS05690 or WUI_RS07960 or WUI_RS16715)

75. Glycine betaine transport via ABC system
   ATP [cytosol] + glycine betaine [extracellular space] + H2O [cytosol] => ADP [cytosol] + glycine betaine [cytosol] + H+ [cytosol] + phosphate [cytosol]
   Genes: (WUI_RS19665 and WUI_RS19660 and WUI_RS19665) or WUI_RS11185 or WUI_RS11190 or WUI_RS19660

76. Gly-Cys ABC transporter
   ATP [cytosol] + Gly-Cys [extracellular space] + H2O [cytosol] => ADP [cytosol] + Gly-Cys [cytosol] + H+ [cytosol] + phosphate [cytosol]
   Genes: (WUI_RS05975 or WUI_RS12390) or (WUI_RS12380 or WUI_RS05965) or (WUI_RS05980 or WUI_RS12385) or (WUI_RS04480 or WUI_RS10775 or WUI_RS05880 or WUI_RS11940 or WUI_RS05960 or WUI_RS07960 or WUI_RS16715 or WUI_RS05690 or WUI_RS10770 or WUI_RS12365)

77. Glycerol Transport via Channel
   Glycerol [cytosol] <=> Glycerol [extracellular space]
   Genes: WUI_RS17230

78. Glycyl-L-glutamine transport via ABC system
   ATP [cytosol] + Glycyl-L-glutamine [extracellular space] + H2O [cytosol] => ADP [cytosol] + Glycyl-L-glutamine [cytosol] + H+ [cytosol] + phosphate [cytosol]
   Genes: (WUI_RS05975 or WUI_RS12390) or (WUI_RS05965 or WUI_RS12380) or (WUI_RS12385 or WUI_RS05980) or (WUI_RS05880 or WUI_RS10775 or WUI_RS04480 or WUI_RS11940 or WUI_RS05960 or WUI_RS07960 or WUI_RS16715 or WUI_RS05690 or WUI_RS10770 or WUI_RS12365)

79. Glycyl-L-glutamate transport via ABC system
   ATP [cytosol] + Glycyl-L-glutamate [extracellular space] + H2O [cytosol] => ADP [cytosol] + Glycyl-L-glutamate [cytosol] + H+ [cytosol] + phosphate [cytosol]
   Genes: (WUI_RS05975 or WUI_RS12390) or (WUI_RS05965 or WUI_RS12380) or (WUI_RS12385 or WUI_RS05980) or (WUI_RS07960 or WUI_RS16715 or WUI_RS05690 or WUI_RS05880 or WUI_RS10775 or WUI_RS04480 or WUI_RS11940 or WUI_RS05960 or WUI_RS10770 or WUI_RS12365)

80. Transport of Glycylleucine by the Apical Pept1 Amino Acid Transporters
   Glycylleucine [extracellular space] + H+ [extracellular space] => Glycylleucine [cytosol] + H+ [cytosol]
   Genes: (WUI_RS12390 or WUI_RS05975) or (WUI_RS12380 or WUI_RS05965) or (WUI_RS05980 or WUI_RS12385) or (WUI_RS12365 or WUI_RS10770 or WUI_RS11940 or WUI_RS04480 or WUI_RS10775 or WUI_RS05880 or WUI_RS05960 or WUI_RS16715 or WUI_RS07960 or WUI_RS05690)

81. Glycyl-L-methionine transport via ABC system
   ATP [cytosol] + Glycyl-L-methionine [extracellular space] + H2O [cytosol] => ADP [cytosol] + Glycyl-L-methionine [cytosol] + H+ [cytosol] + phosphate [cytosol]
   Genes: (WUI_RS05975 or WUI_RS12390) or (WUI_RS12380 or WUI_RS05965) or (WUI_RS12385 or WUI_RS05980) or (WUI_RS07960 or WUI_RS16715 or WUI_RS05690 or WUI_RS05880 or WUI_RS10775 or WUI_RS04480 or WUI_RS11940 or WUI_RS05960 or WUI_RS10770 or WUI_RS12365)

82. Glycyl-L-phenylalanine transport via ABC system
   ATP [cytosol] + Glycylphenylalanine [extracellular space] + H2O [cytosol] => ADP [cytosol] + Glycylphenylalanine [cytosol] + H+ [cytosol] + phosphate [cytosol]
   Genes: (WUI_RS12390 or WUI_RS05975) or (WUI_RS12380 or WUI_RS05965) or (WUI_RS12385 or WUI_RS05980) or (WUI_RS16715 or WUI_RS07960 or WUI_RS05690 or WUI_RS10775 or WUI_RS05880 or WUI_RS04480 or WUI_RS11940 or WUI_RS05960 or WUI_RS10770 or WUI_RS12365)